Path2Models BMID000000142549: Tetracycline biosynthesis
Organism: Streptococcus parasanguinis FW213
1 reaction and 4 genes.
The model assigns no subsystems; reactions are grouped by the KEGG pathway of their KEGG reaction, so a group may be only a fragment of its pathway. Arrows are two-way because the pipeline did not curate directions.

reaction | equation | compartment | EC | gene rule | PMID
Acetyl-CoA:carbon-dioxide ligase (ADP-forming) | H(+) + malonyl-CoA(5-) + ADP + phosphate ⇌ acetyl-CoA(4-) + ATP + bicarbonate | intracellular | 6.4.1.2 | Spaf_0159 or Spaf_0161 or Spaf_0162 or Spaf_0163 | -

Genes: Spaf_0159, Spaf_0161, Spaf_0162, Spaf_0163